agita_genomic (mishakula-group/Dechloromonas_agitata_GSM): acetaldehyde biosynthesis I
Organism: an organism or community that the file does not name
16 reactions and 2 genes.

1. ethanol:NAD+ oxidoreductase (ALCD2ir), EC 1.1.1.1
   NAD-c0 + Ethanol-c0 <=> H+-c0 + NADH-c0 + Acetaldehyde-c0  (cytosol)
   Genes: NZ_KI912532_1_1578478_1579611

2. retinol:NAD+ oxidoreductase (RDH1), EC 1.1.1.1
   NAD-c0 + Retinol-c0 <=> H+-c0 + NADH-c0 + Retinal-c0  (cytosol)
   Genes: NZ_KI912532_1_1578478_1579611

3. Propane-1,3-diol:NAD+ 1-oxidoreductase (ALCD3), EC 1.1.1.202
   H+-c0 + NADH-c0 + Propanal-c0 <=> NAD-c0 + Optal-c0  (cytosol)
   Genes: NZ_KI912532_1_1578478_1579611

4. Glycerol:NAD+ oxidoreductase (ALCD19), EC 1.1.1.21, 1.1.1.139
   NAD-c0 + Glycerol-c0 => H+-c0 + NADH-c0 + D-Glyceraldehyde-c0  (cytosol)
   Genes: NZ_KI912532_1_1578478_1579611 or NZ_KI912532_1_2258826_2259962 Closed in the default model.

5. Phenylethylalcohol:NAD+ oxidoreductase (ALCD25xi), EC 1.1.1.1
   NAD-c0 + 2-phenylethanol-c0 <=> H+-c0 + NADH-c0 + alpha-Tolualdehyde-c0  (cytosol)
   Genes: NZ_KI912532_1_1578478_1579611

6. 4-Hydroxyphenylethanol:NAD+ oxidoreductase (rxn02996_c0), EC 1.1.1.1
   NAD-c0 + Tyrosol <=> H+-c0 + NADH-c0 + 4-Hydroxyphenylacetaldehyde-c0  (cytosol)
   Genes: NZ_KI912532_1_1578478_1579611

7. rxn03282 (rxn03282_c0), EC 1.1.1.1
   NAD-c0 + 5beta-Cholestane-3alpha,7alpha,26-triol <=> H+-c0 + NADH-c0 + 3alpha,7alpha-Dihydroxy-5beta-cholestan-26-al  (cytosol)
   Genes: NZ_KI912532_1_1578478_1579611

8. 3,4-dihydroxyphenylethyleneglycol:NAD+ oxidoreductase (34DHOXPEGOX), EC 1.1.1.1
   NAD-c0 + 3,4-Dihydroxyphenylethyleneglycol-c0 <=> H+-c0 + NADH-c0 + 3,4-Dihydroxymandelaldehyde-c0  (cytosol)
   Genes: NZ_KI912532_1_1578478_1579611

9. 3-Methylbutanol:NAD(P) oxidoreductase (rxn03955_c0), EC 1.1.1.1
   NAD-c0 + Isoamyl alcohol-c0 <=> H+-c0 + NADH-c0 + 3-Methylbutanal-c0  (cytosol)
   Genes: NZ_KI912532_1_1578478_1579611

10. 1-hydroxymethylnaphthalene:NAD+ oxidoreductase (rxn04726_c0), EC 1.1.1.1
   NAD-c0 + 1-Naphthalenemethanol <=> H+-c0 + NADH-c0 + 1-Naphthaldehyde  (cytosol)
   Genes: NZ_KI912532_1_1578478_1579611

11. (2-naphthyl)methanol:NAD+ oxidoreductase (rxn04736_c0), EC 1.1.1.1
   NAD-c0 + (2-Naphthyl)methanol <=> H+-c0 + NADH-c0 + 2-Naphthaldehyde  (cytosol)
   Genes: NZ_KI912532_1_1578478_1579611

12. alcophosphamide:NAD+ oxidoreductase (rxn11809_c0), EC 1.1.1.1
   H+-c0 + NADH-c0 + Aldophosphamide <=> NAD-c0 + Alcophosphamide  (cytosol)
   Genes: NZ_KI912532_1_1578478_1579611

13. 2-phenyl-1,3-propanediol monocarbamate:NAD+ oxidoreductase (rxn11834_c0), EC 1.1.1.1
   NAD-c0 + 2-Phenyl-1,3-propanediol monocarbamate <=> H+-c0 + NADH-c0 + 3-Carbamoyl-2-phenylpropionaldehyde  (cytosol)
   Genes: NZ_KI912532_1_1578478_1579611

14. 4-hydroxy-5-phenyltetrahydro-1,3-oxazin-2-one:NAD+ oxidoreductase (rxn11838_c0), EC 1.1.1.1
   NAD-c0 + 4-Hydroxy-5-phenyltetrahydro-1,3-oxazin-2-one <=> H+-c0 + NADH-c0 + 5-Phenyl-1,3-oxazinane-2,4-dione  (cytosol)
   Genes: NZ_KI912532_1_1578478_1579611

15. trans-3-Chloro-2-propene-1-ol:NAD+ oxidoreductase (rxn14054_c0), EC 1.1.1.1
   NAD-c0 + trans-3-Chloro-2-propene-1-ol <=> H+-c0 + NADH-c0 + 3-Chloroallyl aldehyde  (cytosol)
   Genes: NZ_KI912532_1_1578478_1579611

16. cis-3-Chloro-2-propene-1-ol:NAD+ oxidoreductase (rxn14089_c0), EC 1.1.1.1
   NAD-c0 + cis-3-Chloro-2-propene-1-ol <=> H+-c0 + NADH-c0 + cis-3-Chloroallyl aldehyde  (cytosol)
   Genes: NZ_KI912532_1_1578478_1579611